One subsystem of Model Exported from COBRA Toolbox (hongzhonglu/yeast_GEM_multi_omics_analysis), a genome-scale metabolic model of Saccharomyces cerevisiae S288C: 52 reactions and 1 gene.

1. 1-phosphatidyl-1D-myo-inositol (1-16:0, 2-16:1) transport, ER membrane-cell envelope
   1-phosphatidyl-1D-myo-inositol (1-16:0, 2-16:1) (s_3118) <-> 1-phosphatidyl-1D-myo-inositol (1-16:0, 2-16:1) (s_3323)  (cytoplasm)

2. 1-phosphatidyl-1D-myo-inositol (1-16:1, 2-16:1) transport, ER membrane-cell envelope
   1-phosphatidyl-1D-myo-inositol (1-16:1, 2-16:1) (s_3119) <-> 1-phosphatidyl-1D-myo-inositol (1-16:1, 2-16:1) (s_3326)  (cytoplasm)

3. 1-phosphatidyl-1D-myo-inositol (1-18:0, 2-16:1) transport, ER membrane-cell envelope
   1-phosphatidyl-1D-myo-inositol (1-18:0, 2-16:1) (s_3120) <-> 1-phosphatidyl-1D-myo-inositol (1-18:0, 2-16:1) (s_3328)  (cytoplasm)

4. 1-phosphatidyl-1D-myo-inositol (1-18:1, 2-16:1) transport, ER membrane-cell envelope
   1-phosphatidyl-1D-myo-inositol (1-18:1, 2-16:1) (s_3121) <-> 1-phosphatidyl-1D-myo-inositol (1-18:1, 2-16:1) (s_3330)  (cytoplasm)

5. 1-phosphatidyl-1D-myo-inositol (1-16:0, 2-18:1) transport, ER membrane-cell envelope
   1-phosphatidyl-1D-myo-inositol (1-16:0, 2-18:1) (s_3122) <-> 1-phosphatidyl-1D-myo-inositol (1-16:0, 2-18:1) (s_3332)  (cytoplasm)

6. 1-phosphatidyl-1D-myo-inositol (1-16:1, 2-18:1) transport, ER membrane-cell envelope
   1-phosphatidyl-1D-myo-inositol (1-16:1, 2-18:1) (s_3123) <-> 1-phosphatidyl-1D-myo-inositol (1-16:1, 2-18:1) (s_3334)  (cytoplasm)

7. 1-phosphatidyl-1D-myo-inositol (1-18:0, 2-18:1) transport, ER membrane-cell envelope
   1-phosphatidyl-1D-myo-inositol (1-18:0, 2-18:1) (s_3124) <-> 1-phosphatidyl-1D-myo-inositol (1-18:0, 2-18:1) (s_3336)  (cytoplasm)

8. 1-phosphatidyl-1D-myo-inositol (1-18:1, 2-18:1) transport, ER membrane-cell envelope
   1-phosphatidyl-1D-myo-inositol (1-18:1, 2-18:1) (s_3125) <-> 1-phosphatidyl-1D-myo-inositol (1-18:1, 2-18:1) (s_3338)  (cytoplasm)

9. phosphatidylcholine (1-16:0, 2-16:1) transport, ER membrane-cell envelope
   phosphatidylcholine (1-16:0, 2-16:1) (s_3207) <-> phosphatidylcholine (1-16:0, 2-16:1) (s_3448)  (cytoplasm)

10. phosphatidylcholine (1-16:1, 2-16:1) transport, ER membrane-cell envelope
   phosphatidylcholine (1-16:1, 2-16:1) (s_3208) <-> phosphatidylcholine (1-16:1, 2-16:1) (s_3452)  (cytoplasm)

11. phosphatidylcholine (1-18:0, 2-16:1) transport, ER membrane-cell envelope
   phosphatidylcholine (1-18:0, 2-16:1) (s_3209) <-> phosphatidylcholine (1-18:0, 2-16:1) (s_3454)  (cytoplasm)

12. phosphatidylcholine (1-18:1, 2-16:1) transport, ER membrane-cell envelope
   phosphatidylcholine (1-18:1, 2-16:1) (s_3210) <-> phosphatidylcholine (1-18:1, 2-16:1) (s_3456)  (cytoplasm)

13. phosphatidylcholine (1-16:0, 2-18:1) transport, ER membrane-cell envelope
   phosphatidylcholine (1-16:0, 2-18:1) (s_3211) <-> phosphatidylcholine (1-16:0, 2-18:1) (s_3458)  (cytoplasm)

14. phosphatidylcholine (1-16:1, 2-18:1) transport, ER membrane-cell envelope
   phosphatidylcholine (1-16:1, 2-18:1) (s_3212) <-> phosphatidylcholine (1-16:1, 2-18:1) (s_3460)  (cytoplasm)

15. phosphatidylcholine (1-18:0, 2-18:1) transport, ER membrane-cell envelope
   phosphatidylcholine (1-18:0, 2-18:1) (s_3213) <-> phosphatidylcholine (1-18:0, 2-18:1) (s_3461)  (cytoplasm)

16. phosphatidylcholine (1-18:1, 2-18:1) transport, ER membrane-cell envelope
   phosphatidylcholine (1-18:1, 2-18:1) (s_3214) <-> phosphatidylcholine (1-18:1, 2-18:1) (s_3462)  (cytoplasm)

17. phosphatidyl-L-serine (1-16:0, 2-16:1) transport, ER membrane-cell envelope
   phosphatidyl-L-serine (1-16:0, 2-16:1) (s_3109) <-> phosphatidyl-L-serine (1-16:0, 2-16:1) (s_3478)  (cytoplasm)
   Genes: NEO1 [YIL048W]

18. phosphatidyl-L-serine (1-16:1, 2-16:1) transport, ER membrane-cell envelope
   phosphatidyl-L-serine (1-16:1, 2-16:1) (s_3110) <-> phosphatidyl-L-serine (1-16:1, 2-16:1) (s_3480)  (cytoplasm)
   Genes: NEO1 [YIL048W]

19. phosphatidyl-L-serine (1-18:0, 2-16:1) transport, ER membrane-cell envelope
   phosphatidyl-L-serine (1-18:0, 2-16:1) (s_3111) <-> phosphatidyl-L-serine (1-18:0, 2-16:1) (s_3482)  (cytoplasm)
   Genes: NEO1 [YIL048W]

20. phosphatidyl-L-serine (1-18:1, 2-16:1) transport, ER membrane-cell envelope
   phosphatidyl-L-serine (1-18:1, 2-16:1) (s_3112) <-> phosphatidyl-L-serine (1-18:1, 2-16:1) (s_3484)  (cytoplasm)
   Genes: NEO1 [YIL048W]

21. phosphatidyl-L-serine (1-16:0, 2-18:1) transport, ER membrane-cell envelope
   phosphatidyl-L-serine (1-16:0, 2-18:1) (s_3113) <-> phosphatidyl-L-serine (1-16:0, 2-18:1) (s_3486)  (cytoplasm)
   Genes: NEO1 [YIL048W]

22. phosphatidyl-L-serine (1-16:1, 2-18:1) transport, ER membrane-cell envelope
   phosphatidyl-L-serine (1-16:1, 2-18:1) (s_3114) <-> phosphatidyl-L-serine (1-16:1, 2-18:1) (s_3487)  (cytoplasm)
   Genes: NEO1 [YIL048W]

23. phosphatidyl-L-serine (1-18:0, 2-18:1) transport, ER membrane-cell envelope
   phosphatidyl-L-serine (1-18:0, 2-18:1) (s_3115) <-> phosphatidyl-L-serine (1-18:0, 2-18:1) (s_3488)  (cytoplasm)
   Genes: NEO1 [YIL048W]

24. phosphatidyl-L-serine (1-18:1, 2-18:1) transport, ER membrane-cell envelope
   phosphatidyl-L-serine (1-18:1, 2-18:1) (s_3116) <-> phosphatidyl-L-serine (1-18:1, 2-18:1) (s_3489)  (cytoplasm)
   Genes: NEO1 [YIL048W]

25. lignoceric acid transport, cell envelope-ER membrane
   lignoceric acid (s_2864) <-> lignoceric acid (s_2869)  (cytoplasm)

26. cerotic acid transport, cell envelope-ER membrane
   cerotic acid (s_2866) <-> cerotic acid (s_2870)  (cytoplasm)

27. phosphatidate (1-16:0, 2-16:1) transport, cell envelope-ER membrane
   phosphatidate (1-16:0, 2-16:1) (s_3527) <-> phosphatidate (1-16:0, 2-16:1) (s_2954)  (cytoplasm)

28. phosphatidate (1-16:1, 2-16:1) transport, cell envelope-ER membrane
   phosphatidate (1-16:1, 2-16:1) (s_3528) <-> phosphatidate (1-16:1, 2-16:1) (s_2956)  (cytoplasm)

29. phosphatidate (1-18:0, 2-16:1) transport, cell envelope-ER membrane
   phosphatidate (1-18:0, 2-16:1) (s_3529) <-> phosphatidate (1-18:0, 2-16:1) (s_2958)  (cytoplasm)

30. phosphatidate (1-18:1, 2-16:1) transport, cell envelope-ER membrane
   phosphatidate (1-18:1, 2-16:1) (s_3530) <-> phosphatidate (1-18:1, 2-16:1) (s_2960)  (cytoplasm)

31. phosphatidate (1-16:0, 2-18:1) transport, cell envelope-ER membrane
   phosphatidate (1-16:0, 2-18:1) (s_3531) <-> phosphatidate (1-16:0, 2-18:1) (s_2955)  (cytoplasm)

32. phosphatidate (1-16:1, 2-18:1) transport, cell envelope-ER membrane
   phosphatidate (1-16:1, 2-18:1) (s_3532) <-> phosphatidate (1-16:1, 2-18:1) (s_2957)  (cytoplasm)

33. phosphatidate (1-18:0, 2-18:1) transport, cell envelope-ER membrane
   phosphatidate (1-18:0, 2-18:1) (s_3533) <-> phosphatidate (1-18:0, 2-18:1) (s_2959)  (cytoplasm)

34. phosphatidate (1-18:1, 2-18:1) transport, cell envelope-ER membrane
   phosphatidate (1-18:1, 2-18:1) (s_3534) <-> phosphatidate (1-18:1, 2-18:1) (s_2961)  (cytoplasm)

35. 1-phosphatidyl-1D-myo-inositol 4-phosphate (1-16:0, 2-16:1) transport, cell envelope-ER membrane
   1-phosphatidyl-1D-myo-inositol 4-phosphate (1-16:0, 2-16:1) (s_3325) <-> 1-phosphatidyl-1D-myo-inositol 4-phosphate (1-16:0, 2-16:1) (s_3584)  (cytoplasm)

36. 1-phosphatidyl-1D-myo-inositol 4-phosphate (1-16:1, 2-16:1) transport, cell envelope-ER membrane
   1-phosphatidyl-1D-myo-inositol 4-phosphate (1-16:1, 2-16:1) (s_3327) <-> 1-phosphatidyl-1D-myo-inositol 4-phosphate (1-16:1, 2-16:1) (s_3585)  (cytoplasm)

37. 1-phosphatidyl-1D-myo-inositol 4-phosphate (1-18:0, 2-16:1) transport, cell envelope-ER membrane
   1-phosphatidyl-1D-myo-inositol 4-phosphate (1-18:0, 2-16:1) (s_3329) <-> 1-phosphatidyl-1D-myo-inositol 4-phosphate (1-18:0, 2-16:1) (s_3586)  (cytoplasm)

38. 1-phosphatidyl-1D-myo-inositol 4-phosphate (1-18:1, 2-16:1) transport, cell envelope-ER membrane
   1-phosphatidyl-1D-myo-inositol 4-phosphate (1-18:1, 2-16:1) (s_3331) <-> 1-phosphatidyl-1D-myo-inositol 4-phosphate (1-18:1, 2-16:1) (s_3587)  (cytoplasm)

39. 1-phosphatidyl-1D-myo-inositol 4-phosphate (1-16:0, 2-18:1) transport, cell envelope-ER membrane
   1-phosphatidyl-1D-myo-inositol 4-phosphate (1-16:0, 2-18:1) (s_3333) <-> 1-phosphatidyl-1D-myo-inositol 4-phosphate (1-16:0, 2-18:1) (s_3588)  (cytoplasm)

40. 1-phosphatidyl-1D-myo-inositol 4-phosphate (1-16:1, 2-18:1) transport, cell envelope-ER membrane
   1-phosphatidyl-1D-myo-inositol 4-phosphate (1-16:1, 2-18:1) (s_3335) <-> 1-phosphatidyl-1D-myo-inositol 4-phosphate (1-16:1, 2-18:1) (s_3589)  (cytoplasm)

41. 1-phosphatidyl-1D-myo-inositol 4-phosphate (1-18:0, 2-18:1) transport, cell envelope-ER membrane
   1-phosphatidyl-1D-myo-inositol 4-phosphate (1-18:0, 2-18:1) (s_3337) <-> 1-phosphatidyl-1D-myo-inositol 4-phosphate (1-18:0, 2-18:1) (s_3590)  (cytoplasm)

42. 1-phosphatidyl-1D-myo-inositol 4-phosphate (1-18:1, 2-18:1) transport, cell envelope-ER membrane
   1-phosphatidyl-1D-myo-inositol 4-phosphate (1-18:1, 2-18:1) (s_3339) <-> 1-phosphatidyl-1D-myo-inositol 4-phosphate (1-18:1, 2-18:1) (s_3591)  (cytoplasm)

43. 1-phosphatidyl-1D-myo-inositol 4,5-bisphosphate (1-16:0, 2-16:1) transport, cell envelope-ER membrane
   1-phosphatidyl-1D-myo-inositol 4,5-bisphosphate (1-16:0, 2-16:1) (s_3408) <-> 1-phosphatidyl-1D-myo-inositol 4,5-bisphosphate (1-16:0, 2-16:1) (s_3608)  (cytoplasm)

44. 1-phosphatidyl-1D-myo-inositol 4,5-bisphosphate (1-16:1, 2-16:1) transport, cell envelope-ER membrane
   1-phosphatidyl-1D-myo-inositol 4,5-bisphosphate (1-16:1, 2-16:1) (s_3409) <-> 1-phosphatidyl-1D-myo-inositol 4,5-bisphosphate (1-16:1, 2-16:1) (s_3609)  (cytoplasm)

45. 1-phosphatidyl-1D-myo-inositol 4,5-bisphosphate (1-18:0, 2-16:1) transport, cell envelope-ER membrane
   1-phosphatidyl-1D-myo-inositol 4,5-bisphosphate (1-18:0, 2-16:1) (s_3410) <-> 1-phosphatidyl-1D-myo-inositol 4,5-bisphosphate (1-18:0, 2-16:1) (s_3610)  (cytoplasm)

46. 1-phosphatidyl-1D-myo-inositol 4,5-bisphosphate (1-18:1, 2-16:1) transport, cell envelope-ER membrane
   1-phosphatidyl-1D-myo-inositol 4,5-bisphosphate (1-18:1, 2-16:1) (s_3411) <-> 1-phosphatidyl-1D-myo-inositol 4,5-bisphosphate (1-18:1, 2-16:1) (s_3611)  (cytoplasm)

47. 1-phosphatidyl-1D-myo-inositol 4,5-bisphosphate (1-16:0, 2-18:1) transport, cell envelope-ER membrane
   1-phosphatidyl-1D-myo-inositol 4,5-bisphosphate (1-16:0, 2-18:1) (s_3412) <-> 1-phosphatidyl-1D-myo-inositol 4,5-bisphosphate (1-16:0, 2-18:1) (s_3612)  (cytoplasm)

48. 1-phosphatidyl-1D-myo-inositol 4,5-bisphosphate (1-16:1, 2-18:1) transport, cell envelope-ER membrane
   1-phosphatidyl-1D-myo-inositol 4,5-bisphosphate (1-16:1, 2-18:1) (s_3413) <-> 1-phosphatidyl-1D-myo-inositol 4,5-bisphosphate (1-16:1, 2-18:1) (s_3613)  (cytoplasm)

49. 1-phosphatidyl-1D-myo-inositol 4,5-bisphosphate (1-18:0, 2-18:1) transport, cell envelope-ER membrane
   1-phosphatidyl-1D-myo-inositol 4,5-bisphosphate (1-18:0, 2-18:1) (s_3414) <-> 1-phosphatidyl-1D-myo-inositol 4,5-bisphosphate (1-18:0, 2-18:1) (s_3614)  (cytoplasm)

50. 1-phosphatidyl-1D-myo-inositol 4,5-bisphosphate (1-18:1, 2-18:1) transport, cell envelope-ER membrane
   1-phosphatidyl-1D-myo-inositol 4,5-bisphosphate (1-18:1, 2-18:1) (s_3415) <-> 1-phosphatidyl-1D-myo-inositol 4,5-bisphosphate (1-18:1, 2-18:1) (s_3615)  (cytoplasm)

51. zymosteryl palmitoleate transport, ER membrane-cell envelope
   zymosteryl palmitoleate (s_3446) <-> zymosteryl palmitoleate (s_3669)  (cytoplasm)

52. zymosteryl oleate transport, ER membrane-cell envelope
   zymosteryl oleate (s_3445) <-> zymosteryl oleate (s_3670)  (cytoplasm)

Subsystem: Transport [ce, erm]